Porphyrin and chlorophyll metabolism in Neoakkermansia glycaniphila
Subsystem of 1679444.0 (lanl/friendlyNets), a genome-scale metabolic model of Neoakkermansia glycaniphila. It holds 29 reactions and 20 genes.
The model file names no subsystems; reactions are grouped by the subsystem or pathway that their identifiers have in BiGG, VMH, KEGG or MetaCyc, so a group may be only a fragment of its pathway.

reaction | equation | compartment | EC | gene rule | PMID
cobalt-precorrin-4 methyltransferase | S-Adenosyl-L-methionine + Cobalt-precorrin 4 <-> S-Adenosyl-homocysteine + Cobalt-precorrin 5 + H+ | cytosol | 2.1.1.133 | SEI00780.1 | -
S-adenosyl-L-methionine:cobalt-precorrin-5B (C1)-methyltransferase | Cobalt-precorrin 5B + S-Adenosyl-L-methionine <-> Cobalt-precorrin 6 + S-Adenosyl-homocysteine + H+ | cytosol | 2.1.1.195 | SEI00823.1 | -
rxn07588 | Cobalt-precorrin 6B + S-Adenosyl-L-methionine <-> S-Adenosyl-homocysteine + H+ + Cobalt-precorrin 7 | cytosol | 2.1.1.-, 2.1.1.132 | SEI00811.1 | -
S-adenosyl-L-methionine:cobalt-precorrin-7 C5-methyltransferase | S-Adenosyl-L-methionine + Cobalt-precorrin 7 <-> S-Adenosyl-homocysteine + H+ + Cobalt-precorrin 8 | cytosol | 2.1.1.289 | SEI00811.1 | -
S-adenosyl-L-methionine:cobalt-factor-II C20-methyltransferase | S-Adenosyl-L-methionine + Cobalt-precorrin 2 <-> Cobalt-factor III + S-Adenosyl-homocysteine + H+ | cytosol | 2.1.1.151 | SEI00878.1 | -
precorrin-8X methylmutase | Cobalt-precorrin 8 + 2 H+ <-> Cobyrinate | cytosol | 5.4.1.2, 5.4.99.60 | SEI00836.1 | -
cobyrinate:L-glutamine amido-ligase (ADP-forming) | 2 H2O + 2 ATP + 2 L-Glutamine + Cobyrinate -> Cob(II)yrinate diamide + 2 ADP + 2 Phosphate + 2 L-Glutamate + 2 H+ | cytosol | 6.3.5.11 | SEI00769.1 | -
L-Glutamate:tRNA(Glu) ligase (AMP-forming) | tRNA-Glu + ATP + L-Glutamate -> L-Glutamyl-tRNA-Glu + PPi + AMP + H+ | cytosol | 6.1.1.17, 6.1.1.24 | SEH95847.1 or SEH95847.1 | -
L-glutamate-semialdehyde: NADP+ oxidoreductase(L-glutamyl-tRNA(Glu)-forming) | NADPH + H+ + L-Glutamyl-tRNA-Glu <-> NADP + L-Glutamate1-semialdehyde + tRNA-Glu | cytosol | 1.2.1.70 | SEH90543.1 | -
(S)-4-Amino-5-oxopentanoate 4,5-aminomutase | 5-Aminolevulinate <-> L-Glutamate1-semialdehyde | cytosol | 5.4.3.8 | SEH77376.1 | -
S-adenosyl-L-methionine:precorrin-7 C15-methyltransferase (C-12-decarboxylating) | Cobalt-precorrin 7 + S-Adenosyl-L-methionine -> CO2 + S-Adenosyl-homocysteine + Cobalt-precorrin 8 | cytosol | 2.1.1.196 | SEI00811.1 | -
ATP:cob(I)yrinic acid-a,c-diamide Cobeta-adenosyltransferase | Cob(I)yrinate diamide + ATP + H+ -> Triphosphate + Adenosyl cobyrinate diamide | cytosol | 2.5.1.17 | SEI01161.1 or SEH78441.1 | -
adenosylcobyric acid synthase (glutamine-hydrolysing) | 4 H2O + 4 ATP + 4 L-Glutamine + Adenosyl cobyrinate diamide -> 4 ADP + 4 Phosphate + 4 L-Glutamate + 4 H+ + Adenosylcobyric acid | cytosol | 6.3.5.10 | SEI00760.1 | -
adenosylcobyric acid:(R)-1-aminopropan-2-yl phosphate ligase | (R)-1-Aminopropan-2-yl phosphate + Adenosylcobyric acid + ATP -> Adenosyl cobinamide phosphate + ADP + Phosphate + H+ | cytosol | 6.3.1.10 | SEI00744.1 | -
Adenosyl cobinamide phosphate guanyltransferase | GTP + Adenosyl cobinamide phosphate -> Adenosylcobinamide-GDP + PPi + H+ | cytosol | 2.7.7.62 | SEH99043.1 | -
Adenosylcobalamin 5'-phosphate synthase | alpha-Ribazole + Adenosylcobinamide-GDP <-> Calomide + H+ + GMP | cytosol | 2.7.8.26 | SEH99022.1 | -
adenosylcobyric acid:(R)-1-aminopropan-2-ol ligase (ADP-forming) | 1-Aminopropan-2-ol + ATP + Adenosylcobyric acid -> ADP + Phosphate + H+ + Adenosyl cobinamide | cytosol | 6.3.1.10 | SEI00744.1 | -
Adenosyl cobinamide kinase | Adenosyl cobinamide + ATP -> ADP + H+ + Adenosyl cobinamide phosphate | cytosol | 2.7.1.156 | SEH99043.1 | -
rxn04413 | GTP + Adenosyl cobinamide -> GDP + H+ + Adenosyl cobinamide phosphate | cytosol | 2.7.1.156 | SEH99043.1 | -
5-aminolevulinate hydro-lyase (adding 5-aminolevulinate and cyclizing; porphobilinogen-forming) | 2 5-Aminolevulinate -> 2 H2O + H+ + Porphobilinogen | cytosol | 4.2.1.24 | SEH95244.1 | -
porphobilinogen:(4-[2-carboxyethyl]-3-[carboxymethyl]pyrrol-2-yl)methyltransferase (hydrolysing) | 4 Porphobilinogen + H2O -> Hydroxymethylbilane + 4 NH3 | cytosol | 2.5.1.61, 4.3.1.8 | SEH90527.1 | -
Hydroxymethylbilane hydro-lyase(cyclizing) | Hydroxymethylbilane <-> UroporphyrinogenIII + H2O | cytosol | 4.2.1.75 | SEH85362.1 | -
ATP:cobinamide Cobeta-adenosyltransferase | Cobinamide + ATP + H+ -> Triphosphate + Adenosyl cobinamide | cytosol | 2.5.1.17 | SEH78441.1 or SEI01161.1 | -
ATP:cob(I)alamin Co-beta-adenosyltransferase | ATP + Cbl -> Calomide + Triphosphate | cytosol | 2.5.1.17 | SEH78441.1 or SEI01161.1 | -
Nicotinate-nucleotide:dimethylbenzimidazole phospho-D-ribosyltransferase | Dimethylbenzimidazole + Nicotinate ribonucleotide <-> Niacin + alpha-Ribazole 5'-phosphate + H+ | cytosol | 2.4.2.21 | SEH99009.1 | -
alpha-ribazole 5-phosphate phosphatase | H2O + alpha-Ribazole 5'-phosphate -> Phosphate + alpha-Ribazole | cytosol | 3.1.3.73 | - | -
S-Adenosyl-L-methionine:uroporphyrin-III C-methyltransferase | NAD + Precorrin 2 -> NADH + 2 H+ + Sirohydrochlorin | cytosol | 1.3.1.76 | - | -
sirohydrochlorin cobalt-lyase | Co2+ + Sirohydrochlorin <-> Cobalt-precorrin 2 + 2 H+ | cytosol | 4.99.1.3 | SEI00906.1 | -
S-Adenosyl-L-methionine:uroporphyrin-III C-methyltransferase | Sirohydrochlorin + Fe2+ -> 2 H+ + Siroheme | cytosol | 4.99.1.4 | - | -

Genes: SEI00780.1, SEI00744.1, SEH90527.1, SEH85362.1, SEI01161.1, SEH78441.1, SEH95847.1, SEH95244.1, SEH99043.1, SEH77376.1, SEI00760.1, SEI00836.1, SEI00906.1, SEI00823.1, SEH99022.1, SEI00769.1, SEH99009.1, SEI00811.1, SEH90543.1, SEI00878.1